Phenylalanine, tyrosine and tryptophan biosynthesis in Thiopseudomonas alkaliphila
Subsystem of KBase model GCF_001267175.1, a genome-scale metabolic model of Thiopseudomonas alkaliphila. It holds 19 reactions and 15 genes.
The model file names no subsystems; reactions are grouped by the subsystem or pathway that their identifiers have in BiGG, VMH, KEGG or MetaCyc, so a group may be only a fragment of its pathway.

reaction | equation | compartment | EC | gene rule | PMID
rxn01739_c0: ATP:shikimate 3-phosphotransferase | ATP + Shikimate <-> ADP + H+ + 3-phosphoshikimate | cytosol | 2.7.1.71 | aroK | -
rxn02476_c0: Phosphoenolpyruvate:3-phosphoshikimate 5-O-(1-carboxyvinyl)-transferase | Phosphoenolpyruvate + 3-phosphoshikimate <-> Phosphate + 5-O--1-Carboxyvinyl-3-phosphoshikimate | cytosol | 2.5.1.19 | AKN87_RS03635 | -
rxn01255_c0: 5-O-(1-Carboxyvinyl)-3-phosphoshikimate phosphate-lyase (chorismate-forming) | 5-O--1-Carboxyvinyl-3-phosphoshikimate -> Phosphate + Chorismate | cytosol | 4.2.3.5 | aroC | -
rxn00727_c0: Chorismate pyruvate-lyase (amino-accepting) | L-Glutamine + Chorismate -> Pyruvate + L-Glutamate + H+ + Anthranilate | cytosol | 4.1.3.27 | trpE | -
rxn00791_c0: N-(5-Phospho-D-ribosyl)anthranilate:pyrophosphate phosphoribosyl-transferase | Anthranilate + PRPP -> PPi + H+ + N-5-phosphoribosyl-anthranilate | cytosol | 2.4.2.18 | trpD | -
rxn02508_c0: N-(5-Phospho-beta-D-ribosyl)anthranilate ketol-isomerase | N-5-phosphoribosyl-anthranilate <-> 1-(2-carboxyphenylamino)-1-deoxyribulose 5-phosphate | cytosol | 5.3.1.24 | AKN87_RS12005 | -
rxn02507_c0: 1-(2-Carboxyphenylamino)-1-deoxy-D-ribulose-5-phosphate carboxy-lyase(cyclizing) | H+ + 1-(2-carboxyphenylamino)-1-deoxyribulose 5-phosphate -> H2O + CO2 + Indoleglycerol phosphate | cytosol | 4.1.1.48 | trpC | -
rxn01682_c0: (1S,2R)-1-C-(indol-3-yl)glycerol 3-phosphate D-glyceraldehyde-3-phosphate-lyase | Indoleglycerol phosphate <-> Glyceraldehyde3-phosphate + indol | cytosol | 4.1.2.8, 4.2.1.20 | trpB and trpA | -
rxn00474_c0: L-serine hydro-lyase (adding indole; L-tryptophan-forming) | L-Serine + indol -> H2O + L-Tryptophan | cytosol | 4.2.1.122, 4.2.1.20 | trpB and trpA | -
rxn00726_c0: chorismate pyruvate-lyase (amino-accepting; anthranilate-forming) | NH3 + Chorismate -> H2O + Pyruvate + H+ + Anthranilate | cytosol | 4.1.3.27 | trpE | -
rxn01256_c0: Chorismate pyruvatemutase | Chorismate -> Prephenate | cytosol | 5.4.99.5 | - | -
rxn01268_c0: Prephenate:NAD+ oxidoreductase(decarboxylating) | NAD + Prephenate -> NADH + CO2 + p-hydroxyphenylpyruvate | cytosol | 1.3.1.12 | AKN87_RS03635 | -
rxn01269_c0: Prephenate:NADP+ oxidoreductase(decarboxylating) | NADP + Prephenate -> NADPH + CO2 + p-hydroxyphenylpyruvate | cytosol | 1.3.1.13 | AKN87_RS03635 | -
rxn01000_c0: prephenate hydro-lyase (decarboxylating; phenylpyruvate-forming) | H+ + Prephenate -> H2O + CO2 + Phenylpyruvate | cytosol | 4.2.1.51, 4.2.1.91 | pheA | -
rxn01270_c0: L-arogenate:2-oxoglutarate aminotransferase | Oxaloacetate + Pretyrosine <-> L-Aspartate + Prephenate | cytosol | 2.6.1.57, 2.6.1.78 | hisC | -
rxn01740_c0: Shikimate:NADP+ 3-oxidoreductase | NADP + Shikimate <-> NADPH + H+ + 3-Dehydroshikimate | cytosol | 1.1.1.25, 1.1.1.282 | aroE | -
rxn01332_c0: Phosphoenolpyruvate:D-erythrose-4-phosphate C-(1-carboxyvinyl)transferase (phosphate hydrolysing, 2-carboxy-2-oxoethyl-forming) | H2O + Phosphoenolpyruvate + D-Erythrose4-phosphate -> Phosphate + DAHP | cytosol | 2.5.1.54, 4.1.2.15 | AKN87_RS05210 | -
rxn02212_c0: 2-Dehydro-3-deoxy-D-arabino-heptonate 7-phosphate phosphate-lyase (cyclyzing) | DAHP -> Phosphate + 5-Dehydroquinate | cytosol | 4.2.3.4 | aroB | -
rxn02213_c0: 3-Dehydroquinate hydro-lyase | 5-Dehydroquinate -> H2O + 3-Dehydroshikimate | cytosol | 4.2.1.10 | aroQ | -

Genes: trpB, trpA, aroK, AKN87_RS03635, aroB, trpE, aroE, pheA, aroC, hisC, AKN87_RS12005, trpD, aroQ, AKN87_RS05210, trpC